Phospholipid Biosynthesis CL(15:1(11Z)/16:1(11Z)/15:1(11Z)/16:1(11Z)) (PW755151)

Organism: Escherichia coli
Category: Metabolic

Reactions among these elements
1. Dihydroxyacetone phosphate + Hydrogen Ion + NADPH => NADP + Glycerol 3-phosphate; catalyst: glycerol-3-phosphate dehydrogenase (aerobic) (gpsA)
2. CDP-DG(15:1(11Z)/16:1(11Z)) + Glycerol 3-phosphate => PGP(15:1(11Z)/16:1(11Z)) + Hydrogen Ion + Cytidine monophosphate; catalyst: CDP-diacylglycerol--glycerol-3-phosphate 3-phosphatidyltransferase

Proteins
Glycerol-3-phosphate dehydrogenase [NAD(P)+] (gpsA, P0A6S7); Glycerol-3-phosphate acyltransferase (plsB, P0A7A7); 1-acyl-sn-glycerol-3-phosphate acyltransferase (plsC, P26647); Phosphatidate cytidylyltransferase (cdsA, P0ABG1); CDP-diacylglycerol--serine O-phosphatidyltransferase (pssA, P23830); Phosphatidylserine decarboxylase proenzyme (psd, P0A8K1); CDP-diacylglycerol--glycerol-3-phosphate 3-phosphatidyltransferase (pgsA, P0ABF8); Phosphatidylglycerophosphatase B (pgpB, P0A924); Phosphatidylglycerophosphatase A (pgpA, P18200); Cardiolipin synthase C (clsC, P75919)

Metabolites
Carbon dioxide; CDP-DG(15:1(11Z)/16:1(11Z)); Coenzyme A; Cytidine monophosphate; Cytidine triphosphate; DG(15:1(11Z)/16:1(11Z)/0:0); Dihydroxyacetone phosphate; Ethanolamine; Glycerol 3-phosphate; Hydrogen Ion; L-Serine; LysoPA(15:1(11Z)/0:0); NADP; NADPH; PE(15:1(11Z)/16:1(11Z)); PG(15:1(11Z)/16:1(11Z)); PGP(15:1(11Z)/16:1(11Z)); Phosphate; PS(15:1(11Z)/16:1(11Z)); Pyrophosphate; Water

Description
Phospholipids are membrane components in E. coli. The major phospholipids of E. coli are phosphatidylethanolamine, phosphatidylglycerol and cardiolipin. All phospholipids contain sn-glycerol-3-phosphate esterified with fatty acids at the sn-1 and sn-2 positions. The reaction starts from a glycerone phosphate (dihydroxyacetone phosphate) produced in glycolysis. The glycerone phosphate is transformed to a sn-glycerol 3-phosphate (glycerol 3 phosphate) by NADPH driven glycerol-3-phosphate dehydrogenase. Sn-glycerol 3-phosphate is transformed to a 1-acyl-sn-glycerol 3-phosphate(1-oleyl-2-lyso-phosphatidate , 1-palmitoylglycerol 3-phosphate , 1-stearoyl-sn-glycerol 3-phosphate). This can be achieve by a sn-glycerol-3-phosphate 1-0-acyltransferase that interacts either with a long-chain acyl-CoA or with an acyl-[acp]. The 1-acyl-sn-glycerol 3-phosphate is transformed into a 1,2-diacyl-sn-glycerol 3-phosphate through a 1-acylglycerol-3-phosphate O-acyltransferase. This compound is then converted into a CPD-diacylglycerol through a CTP (phosphatidate cytididyltransferase. CPD-diacylglycerol can be transformed either to a L-1-phosphatidylserine or a L-1-phosphatidylglycerol-phosphate through a phosphatidylserine synthase or a phosphatidylglycerophosphate synthase respectively. The L-1-phosphatidylserine transforms into L-1-phosphatidylethanolamine through a phosphatidylserine decarboxylase, o the other hand L-1-phosphatidylglycerol-phosphate gets transformed into a L-1-phosphatidyl-glycerol through a phosphatidylglycerophosphatase. These 2 products combines produce a cardiolipin and a ethanolamine. The L-1 phosphatidyl-glycerol can also interact with cardiolipin synthase resulting in a glycerol and a cardiolipin.

References
PMID 26443744